One subsystem of iCce806 (desmondlun/MOST), a genome-scale metabolic model of an organism or community that the file does not name: 20 reactions and 23 genes.

1. 3 deoxy D arabino heptulosonate 7 phosphate synthetase, EC 4.1.2.15
   D Erythrose 4 phosphate + H2O + Phosphoenolpyruvate => 2 Dehydro 3 deoxy D arabino heptonate 7 phosphate + Phosphate  (cytosol)
   Genes: cce_3366

2. 3 dehydroquinate synthase, EC 4.2.3.4
   2 Dehydro 3 deoxy D arabino heptonate 7 phosphate => 3 Dehydroquinate + Phosphate  (cytosol)
   Genes: (cce_3122) or (cce_4455) or (cce_4440)

3. 3 dehydroquinate dehydratase, EC 4.2.1.10
   3 Dehydroquinate <=> 3 Dehydroshikimate + H2O  (cytosol)
   Genes: cce_0263

4. shikimate_dehydrogenase, EC 1.1.1.25
   3 Dehydroshikimate + H+ + Nicotinamide adenine dinucleotide phosphate reduced <=> NADP+ + Shikimate  (cytosol)
   Genes: cce_4473

5. shikimate_kinase, EC 2.7.1.71
   ATP + Shikimate => ADP + H+ + Shikimate 5 phosphate  (cytosol)
   Genes: cce_1382

6. 3 phosphoshikimate 1 carboxyvinyltransferase, EC 2.5.1.19
   Phosphoenolpyruvate + Shikimate 5 phosphate <=> 5 O 1 Carboxyvinyl 3 phosphoshikimate + Phosphate  (cytosol)
   Genes: cce_1781

7. chorismate_synthase, EC 4.2.3.5
   5 O 1 Carboxyvinyl 3 phosphoshikimate => Chorismate + Phosphate  (cytosol)
   Genes: cce_4200

8. anthranilate_synthase, EC 4.1.3.27
   Chorismate + L Glutamine => Anthranilate + L Glutamate + H+ + Pyruvate  (cytosol)
   Genes: cce_0829 and cce_1340

9. anthranilate_phosphoribosyltransferase, EC 2.4.2.18
   Anthranilate + 5 Phospho alpha D ribose 1 diphosphate => Diphosphate + N 5 Phospho D ribosylanthranilate  (cytosol)
   Genes: cce_0829

10. phosphoribosylanthranilate_isomerase, EC 5.3.1.24
   N 5 Phospho D ribosylanthranilate <=> 1 2 Carboxyphenylamino 1 deoxy D ribulose 5 phosphate  (cytosol)
   Genes: cce_0998

11. indole 3 glycerol phosphate synthase, EC 4.1.1.48
   1 2 Carboxyphenylamino 1 deoxy D ribulose 5 phosphate + H+ => C 3 Indolyl glycerol 3 phosphate + CO2 + H2O  (cytosol)
   Genes: cce_2305

12. phenylalanine_transaminase, EC 2.6.1.58
   2 Oxoglutarate + L Phenylalanine <=> L Glutamate + Phenylpyruvate  (cytosol)
   Genes: (cce_1121) or (cce_3292) or (cce_2693)

13. tyrosine_transaminase, EC 2.6.1.5
   2 Oxoglutarate + L Tyrosine <=> 3 4 Hydroxyphenylpyruvate + L Glutamate  (cytosol)
   Genes: (cce_2693) or (cce_3292) or (cce_1121)

14. anthranilate_synthase, EC 4.1.3.27
   Chorismate + Ammonium => Anthranilate + H2O + H+ + Pyruvate  (cytosol)
   Genes: cce_0829 and cce_1340

15. chorismate_mutase, EC 5.4.99.5
   Chorismate => Prephenate  (cytosol)
   Genes: cce_3372

16. prephenate_dehydrogenase, EC 1.3.1.12
   NAD+ + Prephenate => 3 4 Hydroxyphenylpyruvate + CO2 + Nicotinamide adenine dinucleotide reduced  (cytosol)
   Genes: cce_4463

17. prephenate_dehydratase, EC 4.2.1.51
   H+ + Prephenate => CO2 + H2O + Phenylpyruvate  (cytosol)
   Genes: cce_4666

18. Phenylalanyl tRNA synthetase, EC 6.1.1.20
   ATP + L Phenylalanine + tRNAPhe HOX => AMP + L Phenylalanyl tRNAPhe + Diphosphate  (cytosol)
   Genes: cce_1318 and cce_1321

19. Tryptophanyl tRNA synthetase, EC 6.1.1.2
   ATP + tRNATrp HOX + L Tryptophan => AMP + Diphosphate + L Tryptophanyl tRNATrp  (cytosol)
   Genes: cce_3534

20. Tyrosyl tRNA synthetase, EC 6.1.1.1
   ATP + tRNATyr HOX + L Tyrosine => AMP + Diphosphate + L Tyrosyl tRNATyr  (cytosol)
   Genes: cce_1032

Genes: cce_0829, cce_1340, cce_3372, cce_4200, cce_3366, cce_0263, cce_3122, cce_4455, cce_4440, cce_2305, cce_1121, cce_3292, cce_2693, cce_1318, cce_1321, cce_4463, cce_4666, cce_0998, cce_1781, cce_4473, cce_1382, cce_3534, cce_1032

Subsystem: Tyrosine Tryptophan and Phenylalanine Metabolism